Lactobacillus rhamnosus strain Lrh15 (Tjmoutinho/Lactobacillus): Retinol metabolism
Organism: Lacticaseibacillus rhamnosus
4 reactions and 3 genes.
The model file names no subsystems; reactions are grouped by the subsystem or pathway that their identifiers have in BiGG, VMH, KEGG or MetaCyc, so a group may be only a fragment of its pathway.

- Palmitoyl-CoA + Retinol ⇌ CoA + Retinol palmitate in the cytosol. Palmitoyl-CoA:retinol O-acyltransferase (EC 2.3.1.76), encoded by 47715_._147_._peg_._1491.
- Retinol + Acyl-CoA ⇌ CoA + H+ + Retinyl ester in the cytosol. Acyl-CoA:retinol O-acyltransferase (EC 2.3.1.76), encoded by 47715_._147_._peg_._1491.
- NAD + Retinol ⇌ NADH + H+ + Retinal in the cytosol. Retinol:NAD+ oxidoreductase (EC 1.1.1.1, 1.1.1.105), encoded by 47715_._147_._peg_._1348 or 47715_._147_._peg_._1727.
- Palmitoyl-CoA + 11-cis-Retinol ⇌ CoA + 11-cis-Retinyl palmitate in the cytosol. Palmitoyl-CoA:retinol O-acyltransferase (EC 2.3.1.76), encoded by 47715_._147_._peg_._1491.